Cardiolipin Biosynthesis CL(a-13:0/18:2(9Z,11Z)/18:2(9Z,11Z)/i-15:0) (SMP0043331, PW044235)

Organism: Homo sapiens
Category: Disease

Summary:
Cardiolipin (CL) is an important component of the inner mitochondrial membrane where it constitutes about 20% of the total lipid composition. It is essential for the optimal function of numerous enzymes that are involved in mitochondrial energy metabolism. (Wikipedia) Cardiolipin biosynthesis occurs mainly in the mitochondria, but there also exists an alternative synthesis route for CDP-diacylglycerol that takes place in the endoplasmic reticulum. This second route may supplement this pathway. All membrane-localized enzymes are coloured dark green in the image. First, dihydroxyacetone phosphate (or glycerone phosphate) from glycolysis is used by the cytosolic enzyme glycerol-3-phosphate dehydrogenase [NAD(+)] to synthesize sn-glycerol 3-phosphate. Second, the mitochondrial outer membrane enzyme glycerol-3-phosphate acyltransferase esterifies an acyl-group to the sn-1 position of sn-glycerol 3-phosphate to form 1-acyl-sn-glycerol 3-phosphate (lysophosphatidic acid or LPA). Third, the enzyme 1-acyl-sn-glycerol-3-phosphate acyltransferase converts LPA into phosphatidic acid (PA or 1,2-diacyl-sn-glycerol 3-phosphate) by esterifying an acyl-group to the sn-2 position of the glycerol backbone. PA is then transferred to the inner mitochondrial membrane to continue cardiolipin synthesis. Fourth, magnesium-dependent phosphatidate cytidylyltransferase catalyzes the conversion of PA into CDP-diacylglycerol. Fifth, CDP-diacylglycerol--glycerol-3-phosphate 3-phosphatidyltransferase synthesizes phosphatidylglycerophosphate (PGP). Sixth, phosphatidylglycerophosphatase and protein-tyrosine phosphatase dephosphorylates PGP to form phosphatidylglycerol (PG). Last, cardiolipin synthase catalyzes the synthesis of cardiolipin by transferring a phosphatidyl group from a second CDP-diacylglycerol to PG. It requires a divalent metal cation cofactor. Newly synthesized cardiolipins undergo remodeling, a process carried out by the enzyme tafazzin. A mutated tafazzin gene disrupts this post-synthetic remodeling and causes Barth syndrome (BTHS), an X-linked human disease (PMID: 16973164). BTHS patients seem to lack acyl specificity and consequently, many potential cardiolipin species can exist (PMID: 16226238).

Reactions:
1. NADH + Dihydroxyacetone phosphate + Hydrogen Ion => NAD + Glycerol 3-phosphate; catalyst: Glycerol-3-phosphate dehydrogenase [NAD(+)], cytoplasmic (GPD1)
2. Anteisotridecanoyl-CoA + Glycerol 3-phosphate => Coenzyme A + LPA(a-13:0/0:0); catalyst: Glycerol-3-phosphate acyltransferase 1, mitochondrial (GPAM)
3. LPA(a-13:0/0:0) + (9Z,11Z)-Octadecadienoyl-CoA => Coenzyme A + PA(a-13:0/18:2(9Z,11Z)); catalyst: 1-acyl-sn-glycerol-3-phosphate acyltransferase epsilon (AGPAT5)
4. Cytidine triphosphate + PA(a-13:0/18:2(9Z,11Z)) => CDP-DG(a-13:0/18:2(9Z,11Z)) + Pyrophosphate; catalyst: Phosphatidate cytidylyltransferase 2 (CDS2); EC 2.7.7.41
5. CDP-DG(a-13:0/18:2(9Z,11Z)) + Glycerol 3-phosphate => Cytidine monophosphate + PGP(a-13:0/18:2(9Z,11Z)); catalyst: CDP-diacylglycerol--glycerol-3-phosphate 3-phosphatidyltransferase, mitochondrial (PGS1); EC 2.7.8.5
6. Water + PGP(a-13:0/18:2(9Z,11Z)) => PG(a-13:0/18:2(9Z,11Z)) + Phosphate; catalyst: Phosphatidylglycerophosphatase and protein-tyrosine phosphatase 1 (PTPMT1)
7. PG(a-13:0/18:2(9Z,11Z)) + CDP-DG(18:2(9Z,11Z)/i-15:0) => Cytidine monophosphate + CL(a-13:0/18:2(9Z,11Z)/18:2(9Z,11Z)/i-15:0); catalyst: Cardiolipin synthase (CRLS1)

Linked pathways:
Glycolysis via Dihydroxyacetone phosphate

Proteins:
Phosphatidate cytidylyltransferase 2 (CDS2, O95674); Cardiolipin synthase (CRLS1, Q9UJA2); CDP-diacylglycerol--glycerol-3-phosphate 3-phosphatidyltransferase, mitochondrial (PGS1, Q32NB8); Glycerol-3-phosphate acyltransferase 1, mitochondrial (GPAM, Q9HCL2); Glycerol-3-phosphate dehydrogenase [NAD(+)], cytoplasmic (GPD1, P21695); Phosphatidylglycerophosphatase and protein-tyrosine phosphatase 1 (PTPMT1, Q8WUK0); 1-acyl-sn-glycerol-3-phosphate acyltransferase epsilon (AGPAT5, Q9NUQ2)

Metabolites:
(9Z,11Z)-Octadecadienoyl-CoA; Anteisotridecanoyl-CoA; CDP-DG(18:2(9Z,11Z)/i-15:0); CDP-DG(a-13:0/18:2(9Z,11Z)); CL(a-13:0/18:2(9Z,11Z)/18:2(9Z,11Z)/i-15:0); Coenzyme A; Cytidine monophosphate; Cytidine triphosphate; Dihydroxyacetone phosphate; Glycerol 3-phosphate; Hydrogen Ion; LPA(a-13:0/0:0); NAD; NADH; PA(a-13:0/18:2(9Z,11Z)); PG(a-13:0/18:2(9Z,11Z)); PGP(a-13:0/18:2(9Z,11Z)); Phosphate; Pyrophosphate; Water

References:
PMID 16678169, PMID 21173190, PMID 22409430, PMID 18238778, PMID 16460752, PMID 24549054, PMID 7772607, PMID 14702039, PMID 17974005